C5-Branched dibasic acid metabolism in Robiginitalea biformata (strain ATCC BAA-864 / HTCC2501 / KCTC 12146)
Subsystem of Path2Models BMID000000140934, a genome-scale metabolic model of Robiginitalea biformata (strain ATCC BAA-864 / HTCC2501 / KCTC 12146). It holds 5 reactions and 9 genes.
The model assigns no subsystems; reactions are grouped by the KEGG pathway of their KEGG reaction, so a group may be only a fragment of its pathway. Arrows are two-way because the pipeline did not curate directions.

reaction | equation | compartment | EC | gene rule | PMID
MNXR15483_i: R03898 | H2O + citraconate(2-) ⇌ D-erythro-3-methylmalate(2-) | intracellular | 4.2.1.35 | RB2501_14449 or RB2501_14454 | -
MNXR14719_i: (2R,3S)-3-methylmalate:NAD+ oxidoreductase | NADH(2-) + CO(2) + 2-oxobutanoate ⇌ D-erythro-3-methylmalate(2-) + NAD(+) | intracellular | 1.1.1.85, 1.1.1.n5 | RB2501_15804 | -
MNXR7636_i: (R)-2-Methylmalate hydro-lyase | H2O + citraconate(2-) ⇌ D-citramalate(2-) | intracellular | 4.2.1.35 | RB2501_14449 or RB2501_14454 | -
MNXR392_i: pyruvate:pyruvate acetaldehydetransferase (decarboxylating) | H(+) + 2 pyruvate ⇌ CO(2) + 2-acetyllactate | intracellular | 2.2.1.6, 4.1.3.18 | RB2501_14419 or RB2501_14424 or MetaCyc_GH7G_2236_MONOMER or MetaCyc_GH7G_2237_MONOMER | -
MNXR3139_i: Itaconate:CoA ligase (ADP-forming) | CoA + itaconate(2-) + ATP ⇌ itaconyl-CoA(5-) + ADP + phosphate | intracellular | 6.2.1.5 | RB2501_11377 or RB2501_15179 | -